# RNA degradation - Candidatus Karelsulcia muelleri ML
KEGG pathway smum03018
Organism: Candidatus Karelsulcia muelleri ML (Prokaryotes > Bacteria > Bacteroidota > Karelsulcia)
Genes are placed on KEGG's reference pathway by orthology. The organism may not use every step.
Only part of this genome's gene assignments is listed here.
Class: Genetic Information Processing > Folding, sorting and degradation

Genes
- pnp (SMML_v1c01430): polyribonucleotide nucleotidyltransferase [K00962; EC 2.7.7.8]
- rho (SMML_v1c00050): transcription termination factor Rho [K03628]
- dnaK (SMML_v1c00510): molecular chaperone DnaK [K04043]
- groEL (SMML_v1c01250): chaperonin GroEL [K04077; EC 5.6.1.7]
